One subsystem of Pantoea.dispersa_20_model (LanCong07/maize), a genome-scale metabolic model of Pantoea dispersa: 6 reactions and 1 gene.
The model file names no subsystems; reactions are grouped by the subsystem or pathway that their identifiers have in BiGG, VMH, KEGG or MetaCyc, so a group may be only a fragment of its pathway.

1. Nicotinic acid 6 Hydroxylase
   Nicotinate + 0.5 O2 => 6-Hydroxynicotinate  (cytosol)
   Genes: bin2_fa_12

2. 6 hydroxynicotinic acid monooxygenase, EC 1.14.13.114
   6-Hydroxynicotinate + 2 H+ + NADH + O2 => CO2 + 2,5-Dihydroxypyridine + H2O + NAD+  (cytosol)

3. 2 5 dihydroxypyridine dioxygenase, EC 1.13.11.9
   2,5-Dihydroxypyridine + O2 => H+ + N-Formyl maleamic acid  (cytosol)

4. N Formyl maleate deformylase, EC 3.5.1.106
   H2O + N-Formyl maleamic acid => Formate + H+ + Maleamate  (cytosol)

5. Pyrazinamidase, EC 3.5.1.107
   H2O + Maleamate => Maleate + Ammonium  (cytosol)

6. Maleate cis trans isomerase, EC 5.2.1.1
   Maleate <=> Fumarate  (cytosol)

Subsystem: Aromatic Compounds Degradation, Nicotinic acid pathway